Cationic antimicrobial peptide (CAMP) resistance - Streptococcus sp. A12
KEGG pathway stra01503
Organism: Streptococcus sp. A12 (Prokaryotes > Bacteria > Bacilli > Streptococcus)
Genes are placed on KEGG's reference pathway by orthology. The organism may not use every step.
Class: Human Diseases > Drug resistance: antimicrobial

## Interactions and regulation (reference wiring, genes placed by orthology)
* ATM98_06690 [dltD] binds ATM98_06700 [dltB].
* ATM98_06695 [dltC] binds D-Alanine.

## Genes
* ATM98_06920: serine protease [K04771; EC 3.4.21.107]
* ATM98_04385: peptidylprolyl isomerase [K03767; EC 5.2.1.8]
* ATM98_06705: D-alanine--poly(phosphoribitol) ligase [K03367; EC 6.1.1.13]
* ATM98_06700: D-alanyl-lipoteichoic acid biosynthesis protein DltB [K03739]
* ATM98_06695: D-alanine--poly(phosphoribitol) ligase subunit 2 [K14188; EC 6.1.1.13]
* ATM98_06690: D-alanyl-lipoteichoic acid biosynthesis protein DltD [K03740]
